R_gnavus (DriesClose/Validation-PaRMMoSaHN): formaldehyde oxidation VII (THF pathway)
Organism: an organism or community that the file does not name
3 reactions and 1 gene.

1. 5,10-methylenetetrahydrofolate:NADP+ oxidoreductase, EC 1.5.1.5
   NADP + 5-10-Methylenetetrahydrofolate ⇌ NADPH + 5-10-Methenyltetrahydrofolate  (cytosol)
   Genes: BPNJPA_09025
   KEGG R01220; MetaNetX MNXR101749

2. 5,10-Methenyltetrahydrofolate 5-hydrolase(decyclizing), EC 3.5.4.9
   H2O + 5-10-Methenyltetrahydrofolate ⇌ H+ + 10-Formyltetrahydrofolate  (cytosol)
   Genes: BPNJPA_09025
   KEGG R01655; MetaNetX MNXR101748

3. 10-Formyltetrahydrofolate amidohydrolase, EC 3.5.1.10
   H2O + 10-Formyltetrahydrofolate → H+ + Formate + Tetrahydrofolate  (cytosol)
   KEGG R00944; MetaNetX MNXR99669